One subsystem of SRR9221901.asm1 (Gibbons-Lab/2021_microbiome_course_data), a genome-scale metabolic model of an organism or community that the file does not name: 6 reactions and 3 genes.
The model file names no subsystems; reactions are grouped by the subsystem or pathway that their identifiers have in BiGG, VMH, KEGG or MetaCyc, so a group may be only a fragment of its pathway.

1. Adenylate kinase (d form)
   DAMP + DATP <=> 2 DADP  (cytosol)
   Genes: k141_84_62

2. ADPglucose diphosphatase, EC 3.6.1.13, 3.6.1.21, 3.6.1.9
   ADPglucose + H2O => AMP + D-Glucose 1-phosphate + 2 H+  (cytosol)
   Genes: k141_128_27

3. 3'-Phospho-5'-adenylyl sulfate 3'-phosphohydrolase, EC 3.1.3.7
   H2O + 3'-Phosphoadenylyl sulfate => Adenosine 5'-phosphosulfate + Phosphate  (cytosol)

4. Adenylate kinase
   CMP + CTP <=> 2 CDP  (cytosol)
   Genes: k141_84_62

5. Adenylate kinase
   CTP + DCMP <=> CDP + DCDP  (cytosol)
   Genes: k141_84_62

6. Nucleoside-diphosphatase (dUDP), EC 3.6.1.23
   DUDP + H2O => DUMP + H+ + Phosphate  (cytosol)
   Genes: k141_51_62

Genes: k141_84_62, k141_128_27, k141_51_62

Subsystem: Nucleotides